L-proline biosynthesis I in an organism or community that the file does not name
Subsystem of output_orthofinder_from_sf301 (PaulineGHG/aucomana), a genome-scale metabolic model of an organism or community that the file does not name. It holds 3 reactions and 3 genes.

- L-glutamate + ATP => γ-L-glutamyl 5-phosphate + ADP in the cytosol. gamma-glutamate kinase, encoded by c0389.
- γ-L-glutamyl 5-phosphate + NADPH + H+ => NADP+ + L-glutamate-5-semialdehyde + phosphate in the cytosol. gamma-glutamylphosphate reductase, encoded by c0390.
- (S)-1-pyrroline-5-carboxylate + NAD(P)H + 2 H+ => L-proline + NAD(P)+ in the cytosol. pyrroline-5-carboxylate reductase, encoded by c0493.

Genes: c0389, c0390, c0493